Reactions with no subsystem in Eubacterium sp. CAG:115 (part 1 of 2)
Subsystem of 1262878.0 (lanl/friendlyNets), a genome-scale metabolic model of Eubacterium sp. CAG:115. It holds 202 reactions and 164 genes.

- 24 CDPglycerol + Diglucosyl-1,2 diisohexadecanoylglycerol <=> Isohexadecanoyllipoteichoic acid (n=24), linked, unsubstituted + 24 CMP + 24 H+ in the cytosol. isohexadecanoyl-lipoteichoic acid synthesis (n=24), linked, unsubstituted (EC 2.7.8.12), encoded by CCY74218.1.
- => DNA replication in the cytosol. DNA replication, encoded by (CCY73607.1 and CCY73032.1 and CCY72453.1 and CCY73391.1 and CCY74904.1 and CCY74013.1 and CCY72893.1 and CCY72416.1 and CCY73392.1 and CCY72506.1 and CCY73602.1) or CCY72931.1 or CCY73960.1.
- 0.00719528 Siroheme + 0.00719528 Mn2+ + 0.00309563 glycerol teichoic acid (n=45), linked, unsubstituted + 0.0251172 Phosphatidylglycerol dioctadecanoyl + 0.00309563 Stearoyllipoteichoic acid (n=24), linked, glucose substituted + 0.0251172 phosphatidylethanolamine dioctadecanoyl + 0.00719528 Heme + 0.0251172 Stearoylcardiolipin (B. subtilis) + 0.00309563 Stearoyllipoteichoic acid (n=24), linked, N-acetyl-D-glucosamine + 0.00309563 glycerol teichoic acid (n=45), linked, D-ala substituted + 0.00309563 tcam + 0.00309563 Stearoyllipoteichoic acid (n=24), linked, D-alanine substituted + 0.00719528 Cl- + 0.00309563 glycerol teichoic acid (n=45), linked, glucose substituted + 0.0116907 dGTP + 0.00719528 S-Adenosyl-L-methionine + 0.409331 Glycine + 0.176189 L-Phenylalanine + RNA transcription + Protein biosynthesis + 0.161028 L-Proline + 0.00719528 Calomide + 0.00719528 Tetrahydrofolate + 0.00719528 FAD + 0.0544956 L-Tryptophan + 0.0151845 TTP + 0.0424026 GTP + 0.11104 L-Tyrosine + 0.186842 L-Threonine + 0.00309563 Stearoyllipoteichoic acid (n=24), linked, unsubstituted + 0.267561 L-Alanine + 0.00719528 Sulfate + 0.0261242 CTP + 0.261005 L-Glutamine + 41.2914 ATP + 0.00719528 NADP + 0.056954 L-Cysteine + 0.00719528 Fe2+ + 0.00719528 BIOT + 0.193398 L-Arginine + 0.00719528 Putrescine + 0.34746 L-Leucine + 0.00719528 UDP-N-acetylglucosamine + 0.00719528 CoA + 0.00719528 ACP + 0.00719528 Spermidine + 0.148326 L-Aspartate + 0.00719528 TPP + 0.00719528 Mg + 0.00309563 Bactoprenyl diphosphate + 0.00719528 NAD + DNA replication + 0.261005 L-Glutamate + 0.00309563 Peptidoglycan polymer (n subunits) + 0.0151845 dATP + 0.00719528 FMN + 0.00719528 Ca2+ + 0.00719528 K+ + 0.216753 L-Serine + 0.00719528 GSH + 0.00719528 Zn2+ + 0.00719528 Menaquinone 8 + 0.307716 L-Valine + 0.148326 L-Asparagine + 41.257 H+ + 0.0819482 L-Histidine + 0.113498 L-Methionine + 0.0116907 dCTP + 0.00719528 Riboflavin + 0.270429 L-Isoleucine + 0.0282247 UTP + 0.00719528 5-Methyltetrahydrofolate + 0.00719528 fe3 + 0.323695 L-Lysine + 0.00719528 10-Formyltetrahydrofolate + 0.00719528 Ubiquinone-8 + 0.00719528 Co2+ + 0.00719528 Cu2+ + 0.00719528 Pyridoxal phosphate + 0.00719528 2-Demethylmenaquinone 8 => 0.00719528 apo-ACP + Biomass + 0.00719528 Cobinamide + 41.2498 Phosphate + 0.00719528 Dimethylbenzimidazole + 41.257 ADP + 0.0123825 Peptidoglycan polymer (n-1 subunits) + 45.354 H2O + 0.184897 PPi in the cytosol. biomass, no gene assigned.
- Peptidoglycan polymer (n-1 subunits) + Undecaprenyl-diphospho-N-acetylmuramoyl--N-acetylglucosamine-L-ala-D-glu-meso-2-6-diaminopimeloyl-D-ala-D-ala <=> Bactoprenyl diphosphate + Peptidoglycan polymer (n subunits) in the cytosol. Peptidoglycan subunit synthesis, encoded by CCY73748.1 or CCY73573.1.
- Prenol-45n teichoic acid-glucose substituted + Peptidoglycan polymer (n-1 subunits) => H+ + Undecaprenylphosphate + glycerol teichoic acid (n=45), linked, glucose substituted in the cytosol. Teichoic acid (glucose substituted) export (EC 3.6.3.40), no gene assigned.
- Prenol-45n teichoic acid + Peptidoglycan polymer (n-1 subunits) => H+ + Undecaprenylphosphate + glycerol teichoic acid (n=45), linked, unsubstituted in the cytosol. Teichoic acid (unsubstituted) export (EC 3.6.3.40), no gene assigned.
- Prenol-45n teichoic acid-alanine substituted + Peptidoglycan polymer (n-1 subunits) => H+ + Undecaprenylphosphate + glycerol teichoic acid (n=45), linked, D-ala substituted in the cytosol. Teichoic acid (D-alanine substituted) export (EC 3.6.3.40), no gene assigned.
- gly-asp-L + H2O <=> Glycine + L-Aspartate in the cytosol. aminopeptidase (EC 3.4.13.18), encoded by CCY74168.1 or CCY73589.1.
- Gly-Phe + H2O <=> L-Phenylalanine + Glycine in the cytosol. Gly-Phe aminopeptidase (EC 3.4.11.2), encoded by CCY74168.1 or CCY73589.1.
- L-alanylglycine + H2O <=> L-Alanine + Glycine in the cytosol. aminopeptidase (EC 3.4.13.18), encoded by CCY74168.1 or CCY73589.1.
- Gly-Tyr + H2O <=> Glycine + L-Tyrosine in the cytosol. Gly-Try aminopeptidase (EC 3.4.11.2), encoded by CCY74168.1 or CCY73589.1.
- Gly-Gln + H2O <=> Glycine + L-Glutamine in the cytosol. aminopeptidase (EC 3.4.13.18), encoded by CCY74168.1 or CCY73589.1.
- Gly-Cys + H2O <=> Glycine + L-Cysteine in the cytosol. Gly-Cys aminopeptidase (EC 3.4.11.2), encoded by CCY74168.1 or CCY73589.1.
- gly-glu-L + H2O <=> L-Glutamate + Glycine in the cytosol. methionyl aminopeptidase, encoded by CCY74168.1 or CCY73589.1.
- 10-Formyltetrahydrofolate + ATP + L-Glutamate => 10-Formyl-THF-L-glutamate + ADP + Phosphate + H+ in the cytosol. 10-Formyltetrahydrofolate:L-glutamate ligase (ADP-forming) (EC 6.3.2.12, 6.3.2.17), encoded by CCY73196.1 and CCY73196.1.
- ala-L-glu-L + H2O <=> L-Glutamate + L-Alanine in the cytosol. methionyl aminopeptidase, encoded by CCY74168.1 or CCY73589.1.
- ala-L-Thr-L + H2O <=> L-Threonine + L-Alanine in the cytosol. methionyl aminopeptidase, encoded by CCY74168.1 or CCY73589.1.
- Ala-Gln + H2O <=> L-Alanine + L-Glutamine in the cytosol. aminopeptidase (EC 3.4.13.18), encoded by CCY74168.1 or CCY73589.1.
- ala-L-asp-L + H2O <=> L-Alanine + L-Aspartate in the cytosol. aminopeptidase (EC 3.4.13.18), encoded by CCY74168.1 or CCY73589.1.
- Ala-His + H2O <=> L-Alanine + L-Histidine in the cytosol. aminopeptidase (EC 3.4.13.18), encoded by CCY74168.1 or CCY73589.1.
- met-L-ala-L + H2O + H+ <=> L-Alanine + L-Methionine in the cytosol. methionyl aminopeptidase, encoded by CCY74168.1 or CCY73589.1.
- Gly-Met + H2O <=> Glycine + L-Methionine in the cytosol. aminopeptidase (EC 3.4.13.18), encoded by CCY74168.1 or CCY73589.1.
- Gly-Leu + H2O <=> Glycine + L-Leucine in the cytosol. Gly-Leu aminopeptidase (EC 3.4.11.2), encoded by CCY74168.1 or CCY73589.1.
- gly-asn-L + H2O <=> Glycine + L-Asparagine in the cytosol. methionyl aminopeptidase, encoded by CCY74168.1 or CCY73589.1.
- 1-Acyl-sn-glycero-3-phosphoethanolamine hexadec-9-enoyl + H2O <=> Glycerophosphoethanolamine + hexadecenoate + H+ in the cytosol. Lysophospholipase L1 (2-acylglycerophosphoethanolamine, n-C16:1) (periplasm) (EC 3.1.1.5), encoded by CCY73412.1.
- 2-Acyl-sn-glycero-3-phosphoethanolamine dodecanoyl + H2O <=> H+ + Glycerophosphoethanolamine + ddca in the cytosol. Lysophospholipase L2 (2-acylglycerophosphoethanolamine, n-C12:0) (EC 3.1.1.5), encoded by CCY73412.1.
- L-2-Lysophosphatidylethanolamine + H2O <=> H+ + Glycerophosphoethanolamine + octadecenoate in the cytosol. Lysophospholipase L1 (2-acylglycerophosphoethanolamine, n-C18:1) (periplasm) (EC 3.1.1.5), encoded by CCY73412.1.
- 2-Acyl-sn-glycero-3-phosphoethanolamine (n-C16:0) + H2O <=> Palmitate + H+ + Glycerophosphoethanolamine in the cytosol. Lysophospholipase L2 (2-acylglycerophosphoethanolamine, n-C16:0) (EC 3.1.1.5), encoded by CCY73412.1.
- 1-hexadecanoyl-sn-glycerol 3-phosphate + H2O <=> 2 H+ + Glycerol-3-phosphate + Palmitate in the cytosol. Lysophospholipase L1 (2-acylglycerophosphotidate, n-C16:0) (periplasm) (EC 3.1.1.5), encoded by CCY73412.1.
- Glycerol-3-phosphate + CDP-1,2-diisopentadecanoylglycerol <=> Diisopentadecanoylphosphatidylglycerophosphate + CMP in the cytosol. isopentadecanoyl-CDPdiacylglycerol:sn-glycerol-3-phosphate 3-phosphatidyltransferase (EC 2.7.8.5), encoded by CCY74927.1.
- 2-dodecanoyl-sn-glycerol 3-phosphate + H2O <=> ddca + 2 H+ + Glycerol-3-phosphate in the cytosol. Lysophospholipase L2 (2-acylglycerophosphotidate, n-C12:0) (EC 3.1.1.5), encoded by CCY73412.1.
- 1-dodecanoyl-sn-glycerol 3-phosphate + H2O <=> H+ + Glycerol-3-phosphate + ddca in the cytosol. Lysophospholipase L1 (2-acylglycerophosphotidate, n-C12:0) (periplasm) (EC 3.1.1.5), encoded by CCY73412.1.
- 2-octadec-11-enoyl-sn-glycerol 3-phosphate + H2O <=> octadecenoate + 2 H+ + Glycerol-3-phosphate in the cytosol. Lysophospholipase L2 (2-acylglycerophosphotidate, n-C18:1) (EC 3.1.1.5), encoded by CCY73412.1.
- 1-octadec-11-enoyl-sn-glycerol 3-phosphate + H2O <=> 2 H+ + Glycerol-3-phosphate + octadecenoate in the cytosol. Lysophospholipase L1 (2-acylglycerophosphotidate, n-C18:1) (periplasm) (EC 3.1.1.5), encoded by CCY73412.1.
- CDP-1,2-dianteisopentadecanoylglycerol + Glycerol-3-phosphate <=> Dianteisopentadecanoylphosphatidylglycerophosphate + CMP in the cytosol. anteisopentadecanoyl-CDPdiacylglycerol:sn-glycerol-3-phosphate 3-phosphatidyltransferase (EC 2.7.8.5), encoded by CCY74927.1.
- CDP-1,2-dihexadecanoylglycerol + Glycerol-3-phosphate <=> Phosphatidylglycerophosphate dihexadecanoyl + CMP in the cytosol. Phosphatidylglycerol synthase (n-C16:0) (EC 2.7.8.5), encoded by CCY74927.1.
- CDP-1,2-dioctadec-11-enoylglycerol + Glycerol-3-phosphate <=> Phosphatidylglycerophosphate dioctadec-11-enoyl + CMP in the cytosol. Phosphatidylglycerol synthase (n-C18:1) (EC 2.7.8.5), encoded by CCY74927.1.
- 2-octadecanoyl-sn-glycerol 3-phosphate + H2O <=> ocdca + 2 H+ + Glycerol-3-phosphate in the cytosol. Lysophospholipase L2 (2-acylglycerophosphotidate, n-C18:0) (EC 3.1.1.5), encoded by CCY73412.1.
- 1-octadecanoyl-sn-glycerol 3-phosphate + H2O <=> H+ + Glycerol-3-phosphate + ocdca in the cytosol. Lysophospholipase L1 (2-acylglycerophosphotidate, n-C18:0) (periplasm) (EC 3.1.1.5), encoded by CCY73412.1.
- Glycerol-3-phosphate + CDP-1,2-diisohexadecanoylglycerol <=> Diisohexadecanoylphosphatidylglycerophosphate + CMP in the cytosol. isohexadecanoyl-CDPdiacylglycerol:sn-glycerol-3-phosphate 3-phosphatidyltransferase (EC 2.7.8.5), encoded by CCY74927.1.
- 2-hexadec-9-enoyl-sn-glycerol 3-phosphate + H2O <=> 2 H+ + Glycerol-3-phosphate + hexadecenoate in the cytosol. Lysophospholipase L2 (2-acylglycerophosphotidate, n-C16:1) (EC 3.1.1.5), encoded by CCY73412.1.
- Glycerol-3-phosphate + Dodecanoyl-ACP => ACP + 1-dodecanoyl-sn-glycerol 3-phosphate in the cytosol. glycerol-3-phosphate acyltransferase (C12:0) (EC 2.3.1.15), encoded by CCY73297.1.
- ATP + ACP + hexadecenoate => Hexadecenoyl-ACP + PPi + AMP + 2 H+ in the cytosol. acyl-[acyl-carrier-protein] synthetase  (n-C16:1) (EC 6.2.1.20), encoded by CCY73297.1.
- ATP + ddca + ACP => PPi + AMP + H+ + Dodecanoyl-ACP in the cytosol. laurate-[acyl-carrier-protein] ligase (EC 6.2.1.20), encoded by CCY73297.1.
- ATP + ACP + tetradecenoate => PPi + AMP + 2 H+ + Tetradecenoyl-ACP in the cytosol. acyl-[acyl-carrier-protein] synthetase  (n-C14:1) (EC 6.2.1.20), encoded by CCY73297.1.
- Tetradecenoyl-ACP + 2 H+ + Glycerol-3-phosphate => ACP + 1-tetradec-7-enoyl-sn-glycerol 3-phosphate in the cytosol. glycerol-3-phosphate acyltransferase (C14:1) (EC 2.3.1.15), encoded by CCY73297.1.
- 1-tetradec-7-enoyl-sn-glycerol 3-phosphate + H2O => tetradecenoate + 2 H+ + Glycerol-3-phosphate in the cytosol. Lysophospholipase L1 (2-acylglycerophosphotidate, n-C14:1) (periplasm) (EC 3.1.1.5), encoded by CCY73412.1.
- Glycerol-3-phosphate + CDP-1,2-dioctadecanoylglycerol <=> Phosphatidylglycerophosphate dioctadecanoyl + CMP in the cytosol. Phosphatidylglycerol synthase (n-C18:0) (EC 2.7.8.5), encoded by CCY74927.1.
- H2O + Phosphatidylglycerophosphate dioctadecanoyl => Phosphate + H+ + Phosphatidylglycerol dioctadecanoyl in the cytosol. phosphatidylglycerol phosphate phosphatase (n-C18:0) (EC 3.1.3.27), no gene assigned.
- 2 Phosphatidylglycerol dioctadecanoyl => Glycerol + Stearoylcardiolipin (B. subtilis) in the cytosol. stearoyl-cardiolipin synthase, no gene assigned.
- 2-hexadecanoyl-sn-glycerol 3-phosphate + H2O <=> 2 H+ + Glycerol-3-phosphate + Palmitate in the cytosol. Lysophospholipase L2 (2-acylglycerophosphotidate, n-C16:0) (EC 3.1.1.5), encoded by CCY73412.1.
- Glycerol-3-phosphate + CDP-1,2-ditetradec-7-enoylglycerol <=> Phosphatidylglycerophosphate ditetradec-7-enoyl + CMP in the cytosol. Phosphatidylglycerol synthase (n-C14:1) (EC 2.7.8.5), encoded by CCY74927.1.
- 2-tetradecanoyl-sn-glycerol 3-phosphate + H2O <=> 2 H+ + Glycerol-3-phosphate + Myristic acid in the cytosol. Lysophospholipase L2 (2-acylglycerophosphotidate, n-C14:0) (EC 3.1.1.5), encoded by CCY73412.1.
- Glycerol-3-phosphate + CDP-1,2-dianteisoheptadecanoylglycerol <=> Dianteisoheptadecanoylphosphatidylglycerophosphate + CMP in the cytosol. anteisoheptadecanoyl-CDPdiacylglycerol:sn-glycerol-3-phosphate 3-phosphatidyltransferase (EC 2.7.8.5), encoded by CCY74927.1.
- CDP-1,2-ditetradecanoylglycerol + Glycerol-3-phosphate <=> Phosphatidylglycerophosphate ditetradecanoyl + CMP in the cytosol. Phosphatidylglycerol synthase (n-C14:0) (EC 2.7.8.5), encoded by CCY74927.1.
- CDP-1,2-diisoheptadecanoylglycerol + Glycerol-3-phosphate <=> Diisoheptadecanoylphosphatidylglycerophosphate + CMP in the cytosol. isoheptadecanoyl-CDPdiacylglycerol:sn-glycerol-3-phosphate 3-phosphatidyltransferase (EC 2.7.8.5), encoded by CCY74927.1.
- Palmitoyl-ACP + 2 H+ + Glycerol-3-phosphate => ACP + 1-hexadecanoyl-sn-glycerol 3-phosphate in the cytosol. glycerol-3-phosphate acyltransferase (C16:0) (EC 2.3.1.15), encoded by CCY73297.1.
- 1-hexadec-9-enoyl-sn-glycerol 3-phosphate + H2O <=> 2 H+ + Glycerol-3-phosphate + hexadecenoate in the cytosol. Lysophospholipase L1 (2-acylglycerophosphotidate, n-C16:1) (periplasm) (EC 3.1.1.5), encoded by CCY73412.1.
- Glycerol-3-phosphate + CDP-1,2-diisotetradecanoylglycerol <=> Diisotetradecanoylphosphatidylglycerophosphate + CMP in the cytosol. isotetradecanoyl-CDPdiacylglycerol:sn-glycerol-3-phosphate 3-phosphatidyltransferase (EC 2.7.8.5), encoded by CCY74927.1.
- H2O + 1-tetradecanoyl-sn-glycerol 3-phosphate <=> H+ + Glycerol-3-phosphate + Myristic acid in the cytosol. Lysophospholipase L1 (2-acylglycerophosphotidate, n-C14:0) (periplasm) (EC 3.1.1.5), encoded by CCY73412.1.
- Glycerol-3-phosphate + CDP-1,2-didodecanoylglycerol <=> Phosphatidylglycerophosphate didodecanoyl + CMP in the cytosol. Phosphatidylglycerol synthase (n-C12:0) (EC 2.7.8.5), encoded by CCY74927.1.
- Glycerol-3-phosphate + CDP-1,2-dihexadec-9-enoylglycerol <=> Phosphatidylglycerophosphate dihexadec-9-enoyl + CMP in the cytosol. Phosphatidylglycerol synthase (n-C16:1) (EC 2.7.8.5), encoded by CCY74927.1.
- 2-Acyl-sn-glycero-3-phosphoethanolamine tetradecanoyl + H2O <=> Myristic acid + H+ + Glycerophosphoethanolamine in the cytosol. Lysophospholipase L2 (2-acylglycerophosphoethanolamine, n-C14:0) (EC 3.1.1.5), encoded by CCY73412.1.
- 2-Acyl-sn-glycero-3-phosphoethanolamine octadec-11-enoyl + H2O <=> H+ + Glycerophosphoethanolamine + octadecenoate in the cytosol. Lysophospholipase L2 (2-acylglycerophosphoethanolamine, n-C18:1) (EC 3.1.1.5), encoded by CCY73412.1.
- 2-Acyl-sn-glycero-3-phosphoethanolamine (n-C18:0) + H2O <=> H+ + Glycerophosphoethanolamine + ocdca in the cytosol. Lysophospholipase L2 (2-acylglycerophosphoethanolamine, n-C18:0) (EC 3.1.1.5), encoded by CCY73412.1.
- 1-Acyl-sn-glycero-3-phosphoethanolamine tetradecanoyl + H2O <=> H+ + Glycerophosphoethanolamine + Myristic acid in the cytosol. Lysophospholipase L1 (2-acylglycerophosphoethanolamine, n-C14:0) (periplasm) (EC 3.1.1.5), encoded by CCY73412.1.
- 1-Acyl-sn-glycero-3-phosphoethanolamine dodecanoyl + H2O <=> H+ + Glycerophosphoethanolamine + ddca in the cytosol. Lysophospholipase L1 (2-acylglycerophosphoethanolamine, n-C12:0) (periplasm) (EC 3.1.1.5), encoded by CCY73412.1.
- 1-Acyl-sn-glycero-3-phosphoethanolamine hexadecanoyl + H2O <=> H+ + Palmitate + Glycerophosphoethanolamine in the cytosol. Lysophospholipase L1 (2-acylglycerophosphoethanolamine, n-C16:0) (periplasm) (EC 3.1.1.5), encoded by CCY73412.1.
- 1-Acyl-sn-glycero-3-phosphoglycerol hexadecanoyl + H2O <=> H+ + Palmitate + Glycerophosphoglycerol in the cytosol. Lysophospholipase L1 (2-acylglycerophosphoglycerol, n-C16:0) (periplasm) (EC 3.1.1.5), encoded by CCY73412.1.
- 2-Acyl-sn-glycero-3-phosphoglycerol hexadecanoyl + H2O <=> H+ + Palmitate + Glycerophosphoglycerol in the cytosol. Lysophospholipase L2 (2-acylglycerophosphoglycerol, n-C16:0) (EC 3.1.1.5), encoded by CCY73412.1.
- 1-Acyl-sn-glycero-3-phosphoglycerol hexadec-9-enoyl + H2O <=> Glycerophosphoglycerol + H+ + hexadecenoate in the cytosol. Lysophospholipase L1 (2-acylglycerophosphoglycerol, n-C16:1) (periplasm) (EC 3.1.1.5), encoded by CCY73412.1.
- 2-Acyl-sn-glycero-3-phosphoglycerol dodecanoyl + H2O <=> H+ + ddca + Glycerophosphoglycerol in the cytosol. Lysophospholipase L2 (2-acylglycerophosphoglycerol, n-C12:0) (EC 3.1.1.5), encoded by CCY73412.1.
- 1-Acyl-sn-glycero-3-phosphoglycerol dodecanoyl + H2O <=> H+ + ddca + Glycerophosphoglycerol in the cytosol. Lysophospholipase L1 (2-acylglycerophosphoglycerol, n-C12:0) (periplasm) (EC 3.1.1.5), encoded by CCY73412.1.
- 1-Acyl-sn-glycero-3-phosphoglycerol octadecanoyl + H2O <=> H+ + ocdca + Glycerophosphoglycerol in the cytosol. Lysophospholipase L1 (2-acylglycerophosphoglycerol, n-C18:0) (periplasm) (EC 3.1.1.5), encoded by CCY73412.1.
- 2-Acyl-sn-glycero-3-phosphoglycerol octadecanoyl + H2O <=> H+ + ocdca + Glycerophosphoglycerol in the cytosol. Lysophospholipase L2 (2-acylglycerophosphoglycerol, n-C18:0) (EC 3.1.1.5), encoded by CCY73412.1.
- 1-Acyl-sn-glycero-3-phosphoglycerol tetradec-7-enoyl + H2O <=> H+ + Glycerophosphoglycerol + tetradecenoate in the cytosol. Lysophospholipase L1 (2-acylglycerophosphoglycerol, n-C14:1) (periplasm) (EC 3.1.1.5), encoded by CCY73412.1.
- 2-Acyl-sn-glycero-3-phosphoglycerol tetradecanoyl + H2O <=> H+ + Glycerophosphoglycerol + Myristic acid in the cytosol. Lysophospholipase L2 (2-acylglycerophosphoglycerol, n-C14:0) (EC 3.1.1.5), encoded by CCY73412.1.
- 2-Acyl-sn-glycero-3-phosphoglycerol octadec-11-enoyl + H2O <=> H+ + Glycerophosphoglycerol + octadecenoate in the cytosol. Lysophospholipase L2 (2-acylglycerophosphoglycerol, n-C18:1) (EC 3.1.1.5), encoded by CCY73412.1.
- 1-Acyl-sn-glycero-3-phosphoglycerol tetradecanoyl + H2O <=> H+ + Glycerophosphoglycerol + Myristic acid in the cytosol. Lysophospholipase L1 (2-acylglycerophosphoglycerol, n-C14:0) (periplasm) (EC 3.1.1.5), encoded by CCY73412.1.
- 1-Acyl-sn-glycero-3-phosphoglycerol octadec-11-enoyl + H2O <=> H+ + Glycerophosphoglycerol + octadecenoate in the cytosol. Lysophospholipase L1 (2-acylglycerophosphoglycerol, n-C18:1) (periplasm) (EC 3.1.1.5), encoded by CCY73412.1.
- 2-Acyl-sn-glycero-3-phosphoglycerol hexadec-9-enoyl + H2O <=> H+ + Glycerophosphoglycerol + hexadecenoate in the cytosol. Lysophospholipase L2 (2-acylglycerophosphoglycerol, n-C16:1) (EC 3.1.1.5), encoded by CCY73412.1.
- 2-Acyl-sn-glycero-3-phosphoethanolamine hexadec-9-enoyl + H2O <=> H+ + Glycerophosphoethanolamine + hexadecenoate in the cytosol. Lysophospholipase L2 (2-acylglycerophosphoethanolamine, n-C16:1) (EC 3.1.1.5), encoded by CCY73412.1.
- 1-Acyl-sn-glycero-3-phosphoethanolamine tetradec-7-enoyl + H2O <=> H+ + Glycerophosphoethanolamine + tetradecenoate in the cytosol. Lysophospholipase L1 (2-acylglycerophosphoethanolamine, n-C14:1) (periplasm) (EC 3.1.1.5), encoded by CCY73412.1.
- Myristoyl-ACP + 1-tetradecanoyl-sn-glycerol 3-phosphate + H+ => ACP + 1,2-ditetradecanoyl-sn-glycerol 3-phosphate in the cytosol. 1-tetradecanoyl-sn-glycerol 3-phosphate O-acyltransferase (n-C14:0) (EC 2.3.1.51), encoded by CCY73204.1.
- CTP + 1,2-ditetradecanoyl-sn-glycerol 3-phosphate => PPi + H+ + CDP-1,2-ditetradecanoylglycerol in the cytosol. CDP-diacylglycerol synthetase (n-C14:0) (EC 2.7.7.41), encoded by CCY73964.1.
- 12-methyl-3-hydroxy-tetra-decanoyl-ACP <=> 12-methyl-trans-tetra-dec-2-enoyl-ACP + H2O in the cytosol. 12-methyl-3-hydroxy-tetra-decanoyl-ACP hydro-lyase (EC 4.2.1.0), encoded by CCY73293.1 or CCY73658.1.
- LACT + H2O <=> D-Glucose + Galactose in the cytosol. Lactose galactohydrolase (EC 3.2.1.108, 3.2.1.23), encoded by CCY72543.1 or CCY74327.1 or CCY73474.1 or CCY73803.1 or CCY73475.1 or CCY73255.1 or CCY72546.1.
- Maltose + Maltohexaose <=> Maltoheptaose + D-Glucose in the cytosol. Amylomaltase (maltohexaose) (EC 2.4.1.25), encoded by CCY73576.1 or CCY72303.1.
- 1,2-Diacyl-sn-glycerol ditetradec-7-enoyl + ATP => 1,2-ditetradec-7-enoyl-sn-glycerol 3-phosphate + ADP in the cytosol. diacylglycerol kinase (n-C14:1) (EC 2.7.1.107), encoded by CCY73781.1.
- CTP + 1,2-ditetradec-7-enoyl-sn-glycerol 3-phosphate => CDP-1,2-ditetradec-7-enoylglycerol + PPi + H+ in the cytosol. CDP-diacylglycerol synthetase (n-C14:1) (EC 2.7.7.41), encoded by CCY73964.1.
- 1,2-Dianteisoheptadecanoyl-sn-glycerol + ATP <=> 1,2-dianteisoheptadecanoyl-sn-glycerol 3-phosphate + ADP in the cytosol. anteisoheptadecanoyl-Diacylglycerol kinase (EC 2.7.1.107), encoded by CCY73781.1.
- CTP + 1,2-dianteisoheptadecanoyl-sn-glycerol 3-phosphate => CDP-1,2-dianteisoheptadecanoylglycerol + PPi + H+ in the cytosol. anteisoheptadecanoyl-phosphatidate cytidylyltransferase (EC 2.7.7.41), encoded by CCY73964.1.
- H2S2O3 + O-Acetyl-L-serine + trdrd => Acetate + Sulfite + L-Cysteine + H+ + trdox in the cytosol. O3-acetyl-L-serine:thiosulfate 2-amino-2-carboxyethyltransferase (reducing, L-cysteine-forming) (EC 2.5.1.47, 2.5.1.49), encoded by CCY73627.1.
- 7-methyl-3-hydroxy-octanoyl-ACP <=> 7-methyl-trans-oct-2-enoyl-ACP + H2O in the cytosol. 7-methyl-3-hydroxy-octanoyl-ACP hydro-lyase (EC 4.2.1.0), encoded by CCY73293.1 or CCY73658.1.
- TTP + NAD => dTDP + NADP + H+ in the cytosol. NAD kinase (dTTP) (EC 2.7.1.23), encoded by CCY72922.1.
- gly-pro-L + H2O => Glycine + L-Proline in the cytosol. methionyl aminopeptidase, encoded by CCY74168.1 or CCY73589.1.
- Reducedferredoxin + CO2 + Acetyl-CoA + H+ <=> Oxidizedferredoxin + CoA + Pyruvate in the cytosol. pyruvate ferredoxin oxidoreductase (EC 1.2.7.1), encoded by CCY72366.1.
- UTP + Pyruvate => UDP + Phosphoenolpyruvate + H+ in the cytosol. UTP:pyruvate 2-O-phosphotransferase (EC 2.7.1.40), encoded by CCY73236.1.